A KEGG organism pathway
Organism: Enterococcus mundtii (Prokaryotes > Bacteria > Bacilli > Enterococcus)
Genes are placed on KEGG's reference pathway by orthology. The organism may not use every step.

Reaction sequence 1
1. GTP => 2,5-Diamino-6-(5-phospho-D-ribosylamino)pyrimidin-4(3H)-one. GTP + 4 H2O <=> Formate + 2,5-Diamino-6-(5-phospho-D-ribosylamino)pyrimidin-4(3H)-one + 2 Orthophosphate (R00425, EC 3.5.4.25). Catalysed by 3,4-dihydroxy 2-butanone 4-phosphate synthase / GTP cyclohydrolase II: EMQU_2345.
2. 2,5-Diamino-6-(5-phospho-D-ribosylamino)pyrimidin-4(3H)-one => 5-Amino-6-(5'-phosphoribosylamino)uracil. 2,5-Diamino-6-(5-phospho-D-ribosylamino)pyrimidin-4(3H)-one + H2O <=> 5-Amino-6-(5'-phosphoribosylamino)uracil + Ammonia (R03459, EC 3.5.4.26). Catalysed by diaminohydroxyphosphoribosylaminopyrimidine deaminase / 5-amino-6-(5-phosphoribosylamino)uracil reductase: EMQU_2347.
3. 5-Amino-6-(5'-phosphoribosylamino)uracil => 5-Amino-6-(5'-phospho-D-ribitylamino)uracil. 5-Amino-6-(5'-phospho-D-ribitylamino)uracil + NADP+ <=> 5-Amino-6-(5'-phosphoribosylamino)uracil + NADPH + H+ (R03458, EC 1.1.1.193). Catalysed by diaminohydroxyphosphoribosylaminopyrimidine deaminase / 5-amino-6-(5-phosphoribosylamino)uracil reductase: EMQU_2347.
4. 5-Amino-6-(5'-phospho-D-ribitylamino)uracil => 5-Amino-6-(1-D-ribitylamino)uracil. 5-Amino-6-(5'-phospho-D-ribitylamino)uracil + H2O <=> 5-Amino-6-(1-D-ribitylamino)uracil + Orthophosphate (R07280, EC 3.1.3.104). Catalysed by 5-amino-6-(5-phospho-D-ribitylamino)uracil phosphatase: EMQU_0998.
5. New starting compound: D-Ribulose 5-phosphate => L-3,4-Dihydroxybutan-2-one 4-phosphate. D-Ribulose 5-phosphate <=> L-3,4-Dihydroxybutan-2-one 4-phosphate + Formate (R07281, EC 4.1.99.12). Catalysed by 3,4-dihydroxy 2-butanone 4-phosphate synthase / GTP cyclohydrolase II: EMQU_2345.
6. 5-Amino-6-(1-D-ribitylamino)uracil + L-3,4-Dihydroxybutan-2-one 4-phosphate => 6,7-Dimethyl-8-(D-ribityl)lumazine. 5-Amino-6-(1-D-ribitylamino)uracil + L-3,4-Dihydroxybutan-2-one 4-phosphate <=> 6,7-Dimethyl-8-(D-ribityl)lumazine + 2 H2O + Orthophosphate (R04457, EC 2.5.1.78). Catalysed by 6,7-dimethyl-8-ribityllumazine synthase: ribH (EMQU_2344).
7. 6,7-Dimethyl-8-(D-ribityl)lumazine => Riboflavin. 2 6,7-Dimethyl-8-(D-ribityl)lumazine <=> Riboflavin + 5-Amino-6-(1-D-ribitylamino)uracil (R00066, EC 2.5.1.9). Catalysed by riboflavin synthase: EMQU_2346.
8. Riboflavin => FMN. ATP + Riboflavin <=> ADP + FMN (R00549, EC 2.7.1.26). Catalysed by riboflavin kinase / FMN adenylyltransferase: EMQU_1670.
9. FMN => FAD. ATP + FMN <=> Diphosphate + FAD (R00161, EC 2.7.7.2). Catalysed by riboflavin kinase / FMN adenylyltransferase: EMQU_1670.

Reaction sequence 2
1. UMP <=> UDP. ATP + UMP <=> ADP + UDP (R00158, EC 2.7.4.22). Catalysed by uridylate kinase: EMQU_1684.
2. UDP <=> UTP. ATP + UDP <=> ADP + UTP (R00156, EC 2.7.4.6). Catalysed by nucleoside-diphosphate kinase: EMQU_2168.
3. UTP => CTP. ATP + UTP + Ammonia <=> ADP + Orthophosphate + CTP (R00571, EC 6.3.4.2). Catalysed by CTP synthase: pyrG (EMQU_0714). Alternatively: ATP + UTP + L-Glutamine + H2O <=> ADP + Orthophosphate + CTP + L-Glutamate (R00573, EC 6.3.4.2). Catalysed by CTP synthase: pyrG.
4. CTP <=> CDP. ATP + CDP <=> ADP + CTP (R00570, EC 2.7.4.6). Catalysed by nucleoside-diphosphate kinase: EMQU_2168.

Reaction sequence 3
1. Pantothenate => D-4'-Phosphopantothenate. ATP + Pantothenate <=> ADP + D-4'-Phosphopantothenate (R03018, EC 2.7.1.33). Catalysed by type I pantothenate kinase: EMQU_0060.
2. D-4'-Phosphopantothenate => (R)-4'-Phosphopantothenoyl-L-cysteine. CTP + D-4'-Phosphopantothenate + L-Cysteine <=> CMP + Diphosphate + (R)-4'-Phosphopantothenoyl-L-cysteine (R04231, EC 6.3.2.5). Catalysed by phosphopantothenate---cysteine ligase (CTP): EMQU_2105.
3. (R)-4'-Phosphopantothenoyl-L-cysteine => Pantetheine 4'-phosphate. (R)-4'-Phosphopantothenoyl-L-cysteine <=> Pantetheine 4'-phosphate + CO2 (R03269, EC 4.1.1.36). Catalysed by phosphopantothenoylcysteine decarboxylase: EMQU_2106.
4. Pantetheine 4'-phosphate => Dephospho-CoA. ATP + Pantetheine 4'-phosphate <=> Diphosphate + Dephospho-CoA (R03035, EC 2.7.7.3). Catalysed by pantetheine-phosphate adenylyltransferase: coaD (EMQU_1195).
5. Dephospho-CoA => CoA. ATP + Dephospho-CoA <=> ADP + CoA (R00130, EC 2.7.1.24). Catalysed by dephospho-CoA kinase: EMQU_1549.

Reaction sequence 4
1. IMP => N6-(1,2-Dicarboxyethyl)-AMP. GTP + IMP + L-Aspartate <=> GDP + Orthophosphate + N6-(1,2-Dicarboxyethyl)-AMP (R01135, EC 6.3.4.4). Catalysed by adenylosuccinate synthase: EMQU_0013.
2. N6-(1,2-Dicarboxyethyl)-AMP => AMP. N6-(1,2-Dicarboxyethyl)-AMP <=> Fumarate + AMP (R01083, EC 4.3.2.2). Catalysed by adenylosuccinate lyase: EMQU_1164.
3. AMP => ADP. ATP + AMP <=> 2 ADP (R00127, EC 2.7.4.3). Catalysed by adenylate kinase: adk (EMQU_0106).
4. ADP => ATP. ATP + NDP <=> ADP + Nucleoside triphosphate (R00331, EC 2.7.4.6). Catalysed by nucleoside-diphosphate kinase: EMQU_2168.

Reaction sequence 5
1. Tetrahydrofolate => 5,10-Methylenetetrahydrofolate. 5,10-Methylenetetrahydrofolate + Glycine + H2O <=> Tetrahydrofolate + L-Serine (R00945, EC 2.1.2.1). Catalysed by glycine hydroxymethyltransferase: glyA (EMQU_2351).
2. 5,10-Methylenetetrahydrofolate <=> 5,10-Methenyltetrahydrofolate. 5,10-Methylenetetrahydrofolate + NADP+ <=> 5,10-Methenyltetrahydrofolate + NADPH (R01220, EC 1.5.1.5). Catalysed by methylenetetrahydrofolate dehydrogenase (NADP+) / methenyltetrahydrofolate cyclohydrolase: EMQU_0837.
3. 5,10-Methenyltetrahydrofolate <=> 10-Formyltetrahydrofolate. 5,10-Methenyltetrahydrofolate + H2O <=> 10-Formyltetrahydrofolate + H+ (R01655, EC 3.5.4.9). Catalysed by methylenetetrahydrofolate dehydrogenase (NADP+) / methenyltetrahydrofolate cyclohydrolase: EMQU_0837.
4. 10-Formyltetrahydrofolate => Tetrahydrofolate. Tetrahydrofolate + Formate + ATP <=> ADP + Orthophosphate + 10-Formyltetrahydrofolate (R00943, EC 6.3.4.3). Catalysed by formate--tetrahydrofolate ligase: fhs (EMQU_1324).

Reaction sequence 6 (genes listed for only part of it)
1. Chorismate <=> Isochorismate (R01717, EC 5.4.4.2). Catalysed by menaquinone-specific isochorismate synthase: EMQU_1439.
2. Isochorismate => 2-Succinyl-5-enolpyruvyl-6-hydroxy-3-cyclohexene-1-carboxylate. Isochorismate + 2-Oxoglutarate <=> 2-Succinyl-5-enolpyruvyl-6-hydroxy-3-cyclohexene-1-carboxylate + CO2 (R08165, EC 2.2.1.9). Catalysed by 2-succinyl-5-enolpyruvyl-6-hydroxy-3-cyclohexene-1-carboxylate synthase: EMQU_1438.
3. 2-Succinyl-5-enolpyruvyl-6-hydroxy-3-cyclohexene-1-carboxylate => (1R,6R)-6-Hydroxy-2-succinylcyclohexa-2,4-diene-1-carboxylate. 2-Succinyl-5-enolpyruvyl-6-hydroxy-3-cyclohexene-1-carboxylate <=> (1R,6R)-6-Hydroxy-2-succinylcyclohexa-2,4-diene-1-carboxylate + Pyruvate (R08166, EC 4.2.99.20). Catalysed by 2-succinyl-6-hydroxy-2,4-cyclohexadiene-1-carboxylate synthase: menH (EMQU_1437).
4. (1R,6R)-6-Hydroxy-2-succinylcyclohexa-2,4-diene-1-carboxylate => 2-Succinylbenzoate. 2-Succinylbenzoate + H2O <=> (1R,6R)-6-Hydroxy-2-succinylcyclohexa-2,4-diene-1-carboxylate (R04031, EC 4.2.1.113). Catalysed by o-succinylbenzoate synthase: EMQU_1436.
5. 2-Succinylbenzoate => 2-Succinylbenzoyl-CoA. ATP + 2-Succinylbenzoate + CoA <=> AMP + Diphosphate + 2-Succinylbenzoyl-CoA (R04030, EC 6.2.1.26). Catalysed by o-succinylbenzoate---CoA ligase: EMQU_1440.
6. 2-Succinylbenzoyl-CoA => 1,4-Dihydroxy-2-naphthoyl-CoA. 2-Succinylbenzoyl-CoA <=> 1,4-Dihydroxy-2-naphthoyl-CoA + H2O (R07263, EC 4.1.3.36). Catalysed by naphthoate synthase: EMQU_1441.
7. 1,4-Dihydroxy-2-naphthoyl-CoA => 1,4-Dihydroxy-2-naphthoate. 1,4-Dihydroxy-2-naphthoyl-CoA + H2O <=> 1,4-Dihydroxy-2-naphthoate + CoA (R07262, EC 3.1.2.28). Catalysed by 1,4-dihydroxy-2-naphthoyl-CoA hydrolase: EMQU_1451.
8. 1,4-Dihydroxy-2-naphthoate + all-trans-Polyprenyl diphosphate => Demethylmenaquinol. all-trans-Polyprenyl diphosphate + 1,4-Dihydroxy-2-naphthoate <=> Demethylmenaquinol + Diphosphate + CO2 (R10757, EC 2.5.1.74). Catalysed by 1,4-dihydroxy-2-naphthoate polyprenyltransferase: EMQU_2846.
9. Demethylmenaquinol => Menaquinol. Reaction R09736. No gene is listed for this step.

Reaction sequence 7 (genes listed for only part of it)
1. Malonyl-[acyl-carrier protein] => Malonyl-[acp] methyl ester. Reaction R09543. No gene is listed for this step.
2. Malonyl-[acp] methyl ester => 3-Ketoglutaryl-[acp] methyl ester. Malonyl-[acp] methyl ester + Malonyl-[acyl-carrier protein] <=> 3-Ketoglutaryl-[acp] methyl ester + CO2 + Acyl-carrier protein (R10115, EC 2.3.1.179). Catalysed by 3-oxoacyl-[acyl-carrier-protein] synthase II: EMQU_0966.
3. 3-Ketoglutaryl-[acp] methyl ester => 3-Hydroxyglutaryl-[acp] methyl ester. 3-Ketoglutaryl-[acp] methyl ester + NADPH + H+ <=> 3-Hydroxyglutaryl-[acp] methyl ester + NADP+ (R10116, EC 1.1.1.100). Catalysed by 3-oxoacyl-[acyl-carrier protein] reductase: EMQU_0152, fabG (EMQU_0965).
4. 3-Hydroxyglutaryl-[acp] methyl ester => Enoylglutaryl-[acp] methyl ester. 3-Hydroxyglutaryl-[acp] methyl ester <=> Enoylglutaryl-[acp] methyl ester + H2O (R10117, EC 4.2.1.59). Catalysed by 3-hydroxyacyl-[acyl-carrier-protein] dehydratase: fabZ (EMQU_0968), EMQU_1261.
5. Enoylglutaryl-[acp] methyl ester => Glutaryl-[acp] methyl ester. Enoylglutaryl-[acp] methyl ester + NADPH + H+ <=> Glutaryl-[acp] methyl ester + NADP+ (R10118, EC 1.3.1.10). Catalysed by enoyl-[acyl-carrier protein] reductase I: EMQU_1260.
6. Glutaryl-[acp] methyl ester => 3-Ketopimeloyl-[acp] methyl ester. Glutaryl-[acp] methyl ester + Malonyl-[acyl-carrier protein] <=> 3-Ketopimeloyl-[acp] methyl ester + CO2 + Acyl-carrier protein (R10119, EC 2.3.1.179). Catalysed by 3-oxoacyl-[acyl-carrier-protein] synthase II: EMQU_0966.
7. 3-Ketopimeloyl-[acp] methyl ester => 3-Hydroxypimeloyl-[acp] methyl ester. 3-Ketopimeloyl-[acp] methyl ester + NADPH + H+ <=> 3-Hydroxypimeloyl-[acp] methyl ester + NADP+ (R10120, EC 1.1.1.100). Catalysed by 3-oxoacyl-[acyl-carrier protein] reductase: EMQU_0152, fabG.
8. 3-Hydroxypimeloyl-[acp] methyl ester => Enoylpimeloyl-[acp] methyl ester. 3-Hydroxypimeloyl-[acp] methyl ester <=> Enoylpimeloyl-[acp] methyl ester + H2O (R10121, EC 4.2.1.59). Catalysed by 3-hydroxyacyl-[acyl-carrier-protein] dehydratase: fabZ, EMQU_1261.
9. Enoylpimeloyl-[acp] methyl ester => Pimeloyl-[acyl-carrier protein] methyl ester. Enoylpimeloyl-[acp] methyl ester + NADPH + H+ <=> Pimeloyl-[acyl-carrier protein] methyl ester + NADP+ (R10122, EC 1.3.1.10). Catalysed by enoyl-[acyl-carrier protein] reductase I: EMQU_1260.
10. Pimeloyl-[acyl-carrier protein] methyl ester => Pimeloyl-[acyl-carrier protein]. Reaction R09725. No gene is listed for this step.

Reaction sequence 8
1. L-Glutamine => Carbamoyl phosphate. 2 ATP + L-Glutamine + HCO3- + H2O <=> 2 ADP + Orthophosphate + L-Glutamate + Carbamoyl phosphate (R00575, EC 6.3.5.5). Catalysed by carbamoyl-phosphate synthase large subunit: carB (EMQU_1341); carbamoyl-phosphate synthase small subunit: carA (EMQU_1340).
2. Carbamoyl phosphate => N-Carbamoyl-L-aspartate. Carbamoyl phosphate + L-Aspartate <=> Orthophosphate + N-Carbamoyl-L-aspartate (R01397, EC 2.1.3.2). Catalysed by aspartate carbamoyltransferase catalytic subunit: pyrB (EMQU_1338).
3. N-Carbamoyl-L-aspartate => (S)-Dihydroorotate. (S)-Dihydroorotate + H2O <=> N-Carbamoyl-L-aspartate (R01993, EC 3.5.2.3). Catalysed by dihydroorotase: pyrC (EMQU_1339), EMQU_2181.
4. (S)-Dihydroorotate => Orotate. (S)-Dihydroorotate + Fumarate <=> Orotate + Succinate (R01867, EC 1.3.98.1). Catalysed by dihydroorotate dehydrogenase (fumarate): pyrDA (EMQU_1428). Alternatively: (S)-Dihydroorotate + NAD+ <=> Orotate + H+ + NADH (R01869, EC 1.3.1.14). Catalysed by dihydroorotate dehydrogenase electron transfer subunit: pyrK (EMQU_1342); dihydroorotate dehydrogenase (NAD+) catalytic subunit: EMQU_1343.
5. Orotate + 5-Phospho-alpha-D-ribose 1-diphosphate => Orotidine 5'-phosphate. Orotidine 5'-phosphate + Diphosphate <=> Orotate + 5-Phospho-alpha-D-ribose 1-diphosphate (R01870, EC 2.4.2.10). Catalysed by orotate phosphoribosyltransferase: pyrE (EMQU_1345).
6. Orotidine 5'-phosphate => UMP. Orotidine 5'-phosphate <=> UMP + CO2 (R00965, EC 4.1.1.23). Catalysed by orotidine-5'-phosphate decarboxylase: EMQU_1344.

Reaction sequence 9
1. L-Glutamate => gamma-L-Glutamyl-L-cysteine. ATP + L-Glutamate + L-Cysteine <=> ADP + Orthophosphate + gamma-L-Glutamyl-L-cysteine (R00894, EC 6.3.2.2). Catalysed by glutamate---cysteine ligase: EMQU_0138.
2. gamma-L-Glutamyl-L-cysteine => Glutathione. ATP + gamma-L-Glutamyl-L-cysteine + Glycine <=> ADP + Orthophosphate + Glutathione (R00497, EC 6.3.2.3). Catalysed by glutamate---cysteine ligase / glutathione synthase: EMQU_0138.

Further reactions
  L-Glutamate => L-Glutamyl-tRNA(Glu). tRNA(Glu) + L-Glutamate + ATP <=> L-Glutamyl-tRNA(Glu) + Diphosphate + AMP (R05578, EC 6.1.1.24). Catalysed by nondiscriminating glutamyl-tRNA synthetase: EMQU_2768.
  Coproporphyrinogen III => Protoporphyrinogen IX. Coproporphyrinogen III + 2 S-Adenosyl-L-methionine <=> Protoporphyrinogen IX + 2 CO2 + 2 L-Methionine + 2 5'-Deoxyadenosine (R06895, EC 1.3.98.3). Catalysed by oxygen-independent coproporphyrinogen III oxidase: hemN (EMQU_1656).
  Adenylyl-[sulfur-carrier protein] => Thiocarboxy-[sulfur-carrier protein]. [Enzyme]-S-sulfanylcysteine + Adenylyl-[sulfur-carrier protein] + Reduced acceptor <=> AMP + Thiocarboxy-[sulfur-carrier protein] + [Enzyme]-cysteine + Acceptor (R07461, EC 2.8.1.4). Catalysed by tRNA uracil 4-sulfurtransferase: EMQU_0694.
  4-Amino-2-methyl-5-(phosphooxymethyl)pyrimidine => 4-Amino-5-hydroxymethyl-2-methylpyrimidine diphosphate. ATP + 4-Amino-2-methyl-5-(phosphooxymethyl)pyrimidine <=> ADP + 4-Amino-5-hydroxymethyl-2-methylpyrimidine diphosphate (R04509, EC 2.7.4.7). Catalysed by hydroxymethylpyrimidine/phosphomethylpyrimidine kinase: thiD (EMQU_1039), EMQU_1862.
  4-Amino-5-hydroxymethyl-2-methylpyrimidine diphosphate + 2-(2-Carboxy-4-methylthiazol-5-yl)ethyl phosphate => Thiamin monophosphate. 4-Amino-5-hydroxymethyl-2-methylpyrimidine diphosphate + 2-(2-Carboxy-4-methylthiazol-5-yl)ethyl phosphate <=> Thiamin monophosphate + Diphosphate + CO2 (R10712, EC 2.5.1.3). Catalysed by thiamine-phosphate pyrophosphorylase: EMQU_1864.
  Cob(II)yrinate a,c diamide => Adenosyl cobyrinate a,c diamide. 2 ATP + 2 Cob(II)yrinate a,c diamide + [Reduced NADPH---hemoprotein reductase] <=> 2 Triphosphate + 2 Adenosyl cobyrinate a,c diamide + [Oxidized NADPH---hemoprotein reductase] (R12184, EC 2.5.1.17). Catalysed by cob(I)alamin adenosyltransferase: EMQU_2215.
  Nicotinate D-ribonucleotide => Deamino-NAD+. ATP + Nicotinate D-ribonucleotide <=> Diphosphate + Deamino-NAD+ (R03005, EC 2.7.7.18). Catalysed by nicotinate-nucleotide adenylyltransferase: EMQU_0983.
  Deamino-NAD+ => NAD+. ATP + Deamino-NAD+ + Ammonia <=> AMP + Diphosphate + NAD+ (R00189, EC 6.3.1.5). Catalysed by NAD+ synthase: nadE (EMQU_2409).
  D-Fructose 6-phosphate => D-Mannose 6-phosphate. D-Mannose 6-phosphate <=> D-Fructose 6-phosphate (R00772, EC 5.3.1.8). Catalysed by mannose-6-phosphate isomerase: manA (EMQU_2384).
  Dihydropteroate => Dihydrofolate. ATP + Dihydropteroate + L-Glutamate <=> ADP + Orthophosphate + Dihydrofolate (R02237, EC 6.3.2.12, 6.3.2.17). Catalysed by dihydrofolate synthase / folylpolyglutamate synthase: EMQU_0697.
  Dihydrofolate <=> Tetrahydrofolate. Tetrahydrofolate + NAD+ <=> Dihydrofolate + NADH + H+ (R00936, EC 1.5.1.3). Catalysed by dihydrofolate reductase: thyA (EMQU_1096), folA (EMQU_1745).
  Dihydrofolate <=> Tetrahydrofolate. Tetrahydrofolate + NADP+ <=> Dihydrofolate + NADPH + H+ (R00939, EC 1.5.1.3). Catalysed by dihydrofolate reductase: thyA, folA.
  D-Glucose 1-phosphate => UDP-glucose. UTP + D-Glucose 1-phosphate <=> Diphosphate + UDP-glucose (R00289, EC 2.7.7.9). Catalysed by UTP--glucose-1-phosphate uridylyltransferase: galU (EMQU_0648), EMQU_1948.
  UDP-glucose => UDP-glucuronate. UDP-glucose + H2O + 2 NAD+ <=> UDP-glucuronate + 2 NADH + 2 H+ (R00286, EC 1.1.1.22). Catalysed by UDPglucose 6-dehydrogenase: EMQU_1701.
  2-Dehydropantoate => (R)-Pantoate. (R)-Pantoate + NADP+ <=> 2-Dehydropantoate + NADPH + H+ (R02472, EC 1.1.1.169). Catalysed by 2-dehydropantoate 2-reductase: EMQU_0301.
  Thiamine => Thiamin diphosphate. ATP + Thiamine <=> AMP + Thiamin diphosphate (R00619, EC 2.7.6.2). Catalysed by thiamine pyrophosphokinase: thiN (EMQU_2721).
  L-Valine <=> 3-Methyl-2-oxobutanoic acid. L-Valine + 2-Oxoglutarate <=> 3-Methyl-2-oxobutanoic acid + L-Glutamate (R01214, EC 2.6.1.42). Catalysed by branched-chain amino acid aminotransferase: EMQU_1259.
  3-Aminopropanal => beta-Alanine. 3-Aminopropanal + NAD+ + H2O <=> beta-Alanine + NADH + H+ (R00904, EC 1.2.1.3). Catalysed by aldehyde dehydrogenase (NAD+): EMQU_0481.
  Dihydrolipoylprotein => Enzyme N6-(dihydrolipoyl)lysine. Dihydrolipoylprotein + Lipoyl-carrier protein E2 <=> Glycine cleavage system H + Enzyme N6-(dihydrolipoyl)lysine (R12432, EC 2.3.1.204). Catalysed by lipoyl-[GcvH]:protein N-lipoyltransferase: EMQU_2023.
  2,3-Dimethyl-5-phytylquinol <=> gamma-Tocopherol (R07502, EC 5.5.1.24). Catalysed by tocopherol cyclase: EMQU_0164.
  2-Methyl-6-phytylquinol <=> delta-Tocopherol (R07503, EC 5.5.1.24). Catalysed by tocopherol cyclase: EMQU_0164.
  Phylloquinone => Phylloquinol. Phylloquinone + NADH + H+ <=> Phylloquinol + NAD+ (R03816, EC 1.6.5.2). Catalysed by NAD(P)H dehydrogenase (quinone): EMQU_2779.
  4-Methyl-5-(2-phosphooxyethyl)thiazole + 4-Amino-5-hydroxymethyl-2-methylpyrimidine diphosphate => Thiamin monophosphate. 4-Amino-5-hydroxymethyl-2-methylpyrimidine diphosphate + 4-Methyl-5-(2-phosphooxyethyl)thiazole <=> Diphosphate + Thiamin monophosphate (R03223, EC 2.5.1.3). Catalysed by thiamine-phosphate pyrophosphorylase: EMQU_1864.
  Menaquinone => Menaquinol. Menaquinone + H+ + NADH <=> Menaquinol + NAD+ (R02964, EC 1.6.5.2). Catalysed by NAD(P)H dehydrogenase (quinone): EMQU_2779.
  NAD+ => NADP+. ATP + NAD+ <=> ADP + NADP+ (R00104, EC 2.7.1.23). Catalysed by NAD+ kinase: ppnK (EMQU_2561).
  Dihydrofolate <=> Folate. Dihydrofolate + NAD+ <=> Folate + NADH + H+ (R02235, EC 1.5.1.3). Catalysed by dihydrofolate reductase: thyA, folA.
  Folate => Tetrahydrofolate. Tetrahydrofolate + 2 NAD+ <=> Folate + 2 NADH + 2 H+ (R00937, EC 1.5.1.3). Catalysed by dihydrofolate reductase: thyA, folA.
  Tetrahydrofolate <=> THF-L-glutamate. ATP + Tetrahydrofolate + L-Glutamate <=> ADP + Orthophosphate + THF-L-glutamate (R00942, EC 6.3.2.17). Catalysed by dihydrofolate synthase / folylpolyglutamate synthase: EMQU_0697.
  Folate => Tetrahydrofolate. Tetrahydrofolate + 2 NADP+ <=> Folate + 2 NADPH + 2 H+ (R00940, EC 1.5.1.3). Catalysed by dihydrofolate reductase: thyA, folA.
  Dihydrofolate <=> Folate. Dihydrofolate + NADP+ <=> Folate + NADPH + H+ (R02236, EC 1.5.1.3). Catalysed by dihydrofolate reductase: thyA, folA.
  4-Amino-5-hydroxymethyl-2-methylpyrimidine => 4-Amino-2-methyl-5-(phosphooxymethyl)pyrimidine. ATP + 4-Amino-5-hydroxymethyl-2-methylpyrimidine <=> ADP + 4-Amino-2-methyl-5-(phosphooxymethyl)pyrimidine (R03471, EC 2.7.1.49). Catalysed by hydroxymethylpyrimidine/phosphomethylpyrimidine kinase: thiD, EMQU_1862.
  5-(2-Hydroxyethyl)-4-methylthiazole => 4-Methyl-5-(2-phosphooxyethyl)thiazole. ATP + 5-(2-Hydroxyethyl)-4-methylthiazole <=> ADP + 4-Methyl-5-(2-phosphooxyethyl)thiazole (R04448, EC 2.7.1.50). Catalysed by hydroxyethylthiazole kinase: EMQU_1863.
  Enzyme N6-(dihydrolipoyl)lysine <=> Enzyme N6-(lipoyl)lysine. Enzyme N6-(dihydrolipoyl)lysine + NAD+ <=> Enzyme N6-(lipoyl)lysine + NADH + H+ (R07618, EC 1.8.1.4). Catalysed by dihydrolipoyl dehydrogenase: EMQU_1182.
  Pyridoxal <=> Pyridoxal phosphate. ATP + Pyridoxal <=> ADP + Pyridoxal phosphate (R00174, EC 2.7.1.35). Catalysed by pyridoxine kinase: EMQU_1405.
  L-Methionine => S-Adenosyl-L-methionine. Orthophosphate + Diphosphate + S-Adenosyl-L-methionine <=> ATP + L-Methionine + H2O (R00177, EC 2.5.1.6). Catalysed by S-adenosylmethionine synthetase: metK (EMQU_2695).
  Nicotinate => Nicotinate D-ribonucleotide. Nicotinate D-ribonucleotide + Diphosphate + ADP + Orthophosphate <=> Nicotinate + 5-Phospho-alpha-D-ribose 1-diphosphate + ATP + H2O + H+ (R01724, EC 6.3.4.21). Catalysed by nicotinate phosphoribosyltransferase: pncB (EMQU_2410).
  Cob(I)alamin => Cobamide coenzyme. ATP + Cob(I)alamin <=> Triphosphate + Cobamide coenzyme (R01492, EC 2.5.1.17). Catalysed by cob(I)alamin adenosyltransferase: EMQU_2215.
  Pyridoxine <=> Pyridoxine phosphate. ATP + Pyridoxine <=> ADP + Pyridoxine phosphate (R01909, EC 2.7.1.35). Catalysed by pyridoxine kinase: EMQU_1405.
  L-Cysteine => [Enzyme]-S-sulfanylcysteine. [Enzyme]-cysteine + L-Cysteine <=> [Enzyme]-S-sulfanylcysteine + L-Alanine (R07460, EC 2.8.1.7). Catalysed by cysteine desulfurase: iscS (EMQU_0584), iscS2 (EMQU_0693).
  Octanoic acid => [Lipoyl-carrier protein E2]-N6-octanoyl-L-lysine. ATP + Octanoic acid + Lipoyl-carrier protein E2 <=> [Lipoyl-carrier protein E2]-N6-octanoyl-L-lysine + AMP + Diphosphate (R12429, EC 6.3.1.20). Catalysed by lipoate---protein ligase: lplA (EMQU_0750).
  7,8-Dihydrobiopterin => Tetrahydrobiopterin. Tetrahydrobiopterin + NADP+ <=> 7,8-Dihydrobiopterin + NADPH + H+ (R11765, EC 1.5.1.3). Catalysed by dihydrofolate reductase: thyA, folA.
  THF-polyglutamate <=> THF-polyglutamate. ATP + THF-polyglutamate(n) + L-Glutamate <=> ADP + Orthophosphate + THF-polyglutamate(n+1) (R04241, EC 6.3.2.17). Catalysed by dihydrofolate synthase / folylpolyglutamate synthase: EMQU_0697.

Name of this pathway: Biosynthesis of cofactors - Enterococcus mundtii
KEGG pathway emu01240
Class: Pathway map

Modules complete in this genome
  Riboflavin biosynthesis, plants and bacteria, GTP => riboflavin/FMN/FAD (M00125)
  Adenine ribonucleotide biosynthesis, IMP => ADP,ATP (M00049)
  Pyrimidine ribonucleotide biosynthesis, UMP => UDP/UTP,CDP/CTP (M00052)
  C1-unit interconversion, prokaryotes (M00140)
  Coenzyme A biosynthesis, pantothenate => CoA (M00120)
